Glyoxylate and dicarboxylate metabolism in Escherichia coli Xuzhou21
Subsystem of AGORA2 Escherichia coli Xuzhou21, a genome-scale metabolic model of Escherichia coli Xuzhou21, version 2.01. It holds 13 reactions and 20 genes.

- Formate + NAD+ -> CO2 + NADH in the cytosol. Formate Dehydrogenase (EC 1.2.1.2), encoded by CDCO157_RS10425 or (CDCO157_RS10415 or CDCO157_RS10410) or CDCO157_RS10420 or CDCO157_RS10555 or CDCO157_RS24770 or CDCO157_RS24760 or CDCO157_RS24765 or CDCO157_RS24780. Rhea 15988; KEGG R00519; MetaNetX MNXR99475.
- glycolaldehyde + H2O + NAD+ <-> glycolate + 2 H+ + NADH in the cytosol. Glycolaldehyde dehydrogenase (EC 1.2.1.21), encoded by CDCO157_RS10100. MetaNetX MNXR2565.
- CoA + H+ + L-malate <-> Acetyl-CoA + glyoxylate + H2O in the cytosol. Glyoxylate synthase, reversible (EC 2.3.3.9), encoded by 741093.3.5009_44.peg. MetaNetX MNXR3388.
- 2 glyoxylate + H+ -> 2-Hydroxy-3-oxopropanoate + CO2 in the cytosol. glyoxalate carboligase (EC 4.1.1.47), encoded by CDCO157_RS02920. MetaNetX MNXR2736.
- 3-hydroxypyruvate <-> 2-Hydroxy-3-oxopropanoate in the cytosol. hydroxypyruvate isomerase (EC 5.3.1.22), encoded by CDCO157_RS02925. MetaNetX MNXR3014.
- 2-Hydroxy-3-oxopropanoate + H+ + NADH -> D-glycerate + NAD+ in the cytosol. tartronate semialdehyde reductase irreversible, encoded by CDCO157_RS20335 or CDCO157_RS02930.
- 2-Hydroxy-3-oxopropanoate + H+ + NADPH <-> D-glycerate + NADP+ in the cytosol. tartronate semialdehyde reductase, NADP (EC 1.1.1.60), encoded by CDCO157_RS02930 or CDCO157_RS20335. MetaNetX MNXR6034.
- H+ + (S)-lactaldehyde + NADH <-> (S)-propane-1,2-diol + NAD+ in the cytosol. lacaldehyde reductase (S-propane-1,2-diol forming) (EC 1.1.1.77), encoded by CDCO157_RS18525. Rhea 15936; KEGG R02258; MetaNetX MNXR95714.
- 2-phosphonatoglycolate(3-) + H2O -> glycolate + phosphate in the cytosol. Phosphoglycolate Phosphatase (EC 3.1.3.18), encoded by CDCO157_RS21560. MetaNetX MNXR4193.
- H+ + L-tartrate -> CO2 + D-glycerate in the cytosol. (R,R)-tartrate carboxy-lyase (D-glycerate-forming), irreversible, encoded by CDCO157_RS12660 and CDCO157_RS12660.
- L-tartrate -> H2O + Oxaloacetate in the cytosol. L(+)-tartrate dehydratase (EC 4.2.1.32), encoded by CDCO157_RS20035 or CDCO157_RS20030. MetaNetX MNXR8544.
- NAD+ + L-tartrate <-> H+ + NADH + Oxaloglycolate in the cytosol. tartrate dehydrogenase (EC 1.1.1.93), encoded by CDCO157_RS12660 and CDCO157_RS12660. MetaNetX MNXR93883.
- NAD+ + meso-Tartrate <-> H+ + NADH + Oxaloglycolate in the cytosol. meso-Tartaric acid:NAD+ oxidoreductase (EC 1.1.1.93), encoded by CDCO157_RS12660 and CDCO157_RS12660. MetaNetX MNXR7120.